SRR9206169.asm1 (Gibbons-Lab/2021_microbiome_course_data): Transport, Inner Membrane
Organism: an organism or community that the file does not name
163 reactions and 48 genes.
The model file names no subsystems; reactions are grouped by the subsystem or pathway that their identifiers have in BiGG, VMH, KEGG or MetaCyc, so a group may be only a fragment of its pathway.

reaction | equation | compartment | EC | gene rule | PMID
1,2 diacylglycerol transport via flipping (periplasm to cytoplasm, n-C14:0) | 1,2-Diacyl-sn-glycerol (ditetradecanoyl, n-C14:0) [periplasm] => 1,2-Diacyl-sn-glycerol (ditetradecanoyl, n-C14:0) [cytosol] | several | - | - | -
1,2 diacylglycerol transport via flipping (periplasm to cytoplasm, n-C16:0) | 1,2-Diacyl-sn-glycerol (dihexadecanoyl, n-C16:0) [periplasm] => 1,2-Diacyl-sn-glycerol (dihexadecanoyl, n-C16:0) [cytosol] | several | - | - | -
1,2 diacylglycerol transport via flipping (periplasm to cytoplasm, n-C18:0) | 1,2-Diacyl-sn-glycerol (dioctadecanoyl, n-C18:0) [periplasm] => 1,2-Diacyl-sn-glycerol (dioctadecanoyl, n-C18:0) [cytosol] | several | - | - | -
1,2 diacylglycerol transport via flipping (periplasm to cytoplasm, n-C18:1) | 1,2-Diacyl-sn-glycerol (dioctadec-11-enoyl, n-C18:1) [periplasm] => 1,2-Diacyl-sn-glycerol (dioctadec-11-enoyl, n-C18:1) [cytosol] | several | - | - | -
1,4-alpha-D-glucan transport via ABC system (periplasm) | 1,4-alpha-D-glucan [periplasm] + ATP [cytosol] + H2O [cytosol] => 1,4-alpha-D-glucan [cytosol] + ADP [cytosol] + H+ [cytosol] + Phosphate [cytosol] | several | - | - | -
2-Acyl-sn-glycero-3-phosphatidate (n-C14:1) transporter via facilitated diffusion (periplasm) | 2-tetradec-7-enoyl-sn-glycerol 3-phosphate [periplasm] => 2-tetradec-7-enoyl-sn-glycerol 3-phosphate [cytosol] | several | - | - | -
2-Acyl-sn-glycero-3-phosphoethanolamine (n-C12:0) transporter via facilitated diffusion (periplasm) | 2-Acyl-sn-glycero-3-phosphoethanolamine (n-C12:0) [periplasm] => 2-Acyl-sn-glycero-3-phosphoethanolamine (n-C12:0) [cytosol] | several | - | - | -
2-Acyl-sn-glycero-3-phosphoethanolamine (n-C14:0) transporter via facilitated diffusion (periplasm) | 2-Acyl-sn-glycero-3-phosphoethanolamine (n-C14:0) [periplasm] => 2-Acyl-sn-glycero-3-phosphoethanolamine (n-C14:0) [cytosol] | several | - | - | -
2-Acyl-sn-glycero-3-phosphoethanolamine (n-C14:1) transporter via facilitated diffusion (periplasm) | 2-Acyl-sn-glycero-3-phosphoethanolamine (n-C14:1) [periplasm] => 2-Acyl-sn-glycero-3-phosphoethanolamine (n-C14:1) [cytosol] | several | - | - | -
2-Acyl-sn-glycero-3-phosphoethanolamine (n-C16:0) transporter via facilitated diffusion (periplasm) | 2-Acyl-sn-glycero-3-phosphoethanolamine (n-C16:0) [periplasm] => 2-Acyl-sn-glycero-3-phosphoethanolamine (n-C16:0) [cytosol] | several | - | k141_27_52 | -
2-Acyl-sn-glycero-3-phosphoethanolamine (n-C16:1) transporter via facilitated diffusion (periplasm) | 2-Acyl-sn-glycero-3-phosphoethanolamine (n-C16:1) [periplasm] => 2-Acyl-sn-glycero-3-phosphoethanolamine (n-C16:1) [cytosol] | several | - | k141_27_52 | -
2-Acyl-sn-glycero-3-phosphoethanolamine (n-C18:0) transporter via facilitated diffusion (periplasm) | 2-Acyl-sn-glycero-3-phosphoethanolamine (n-C18:0) [periplasm] => 2-Acyl-sn-glycero-3-phosphoethanolamine (n-C18:0) [cytosol] | several | - | k141_27_52 | -
2-Acyl-sn-glycero-3-phosphoethanolamine (n-C18:1) transporter via facilitated diffusion (periplasm) | 2-Acyl-sn-glycero-3-phosphoethanolamine (n-C18:1) [periplasm] => 2-Acyl-sn-glycero-3-phosphoethanolamine (n-C18:1) [cytosol] | several | - | k141_27_52 | -
2-Acyl-sn-glycero-3-phosphoglycerol (n-C12:0) transporter via facilitated diffusion (periplasm) | 2-Acyl-sn-glycero-3-phosphoglycerol (n-C12:0) [periplasm] => 2-Acyl-sn-glycero-3-phosphoglycerol (n-C12:0) [cytosol] | several | - | - | -
2-Acyl-sn-glycero-3-phosphoglycerol (n-C14:1) transporter via facilitated diffusion (periplasm) | 2-Acyl-sn-glycero-3-phosphoglycerol (n-C14:1) [periplasm] => 2-Acyl-sn-glycero-3-phosphoglycerol (n-C14:1) [cytosol] | several | - | - | -
2-Acyl-sn-glycero-3-phosphoglycerol (n-C16:0) transporter via facilitated diffusion (periplasm) | 2-Acyl-sn-glycero-3-phosphoglycerol (n-C16:0) [periplasm] => 2-Acyl-sn-glycero-3-phosphoglycerol (n-C16:0) [cytosol] | several | - | k141_27_52 | -
2-Acyl-sn-glycero-3-phosphoglycerol (n-C16:1) transporter via facilitated diffusion (periplasm) | 2-Acyl-sn-glycero-3-phosphoglycerol (n-C16:1) [periplasm] => 2-Acyl-sn-glycero-3-phosphoglycerol (n-C16:1) [cytosol] | several | - | k141_27_52 | -
2-Acyl-sn-glycero-3-phosphoglycerol (n-C18:0) transporter via facilitated diffusion (periplasm) | 2-Acyl-sn-glycero-3-phosphoglycerol (n-C18:0) [periplasm] => 2-Acyl-sn-glycero-3-phosphoglycerol (n-C18:0) [cytosol] | several | - | k141_27_52 | -
2-Acyl-sn-glycero-3-phosphoglycerol (n-C18:1) transporter via facilitated diffusion (periplasm) | 2-Acyl-sn-glycero-3-phosphoglycerol (n-C18:1) [periplasm] => 2-Acyl-sn-glycero-3-phosphoglycerol (n-C18:1) [cytosol] | several | - | k141_27_52 | -
D Glycerate 2 phosphate phosphate antiporter periplasm | D-Glycerate 2-phosphate [periplasm] + Phosphate [cytosol] => D-Glycerate 2-phosphate [cytosol] + Phosphate [periplasm] | several | - | k141_25_11 | -
3 Phospho D glycerate phosphate antiporter periplasm | 3-Phospho-D-glycerate [periplasm] + Phosphate [cytosol] => 3-Phospho-D-glycerate [cytosol] + Phosphate [periplasm] | several | - | k141_25_11 | -
Adenosine transport in via proton symport (periplasm) | Adenosine [periplasm] + H+ [periplasm] => Adenosine [cytosol] + H+ [cytosol] | several | - | k141_1_31 | -
D-alanyl-D-alanine (DalaDala) transport via ABC system (periplasm) | D-Alanyl-D-alanine [periplasm] + ATP [cytosol] + H2O [cytosol] => ADP [cytosol] + D-Alanyl-D-alanine [cytosol] + H+ [cytosol] + Phosphate [cytosol] | several | - | k141_38_28 | -
L-alanine transport via ABC system (periplasm) | L-Alanine [periplasm] + ATP [cytosol] + H2O [cytosol] => ADP [cytosol] + L-Alanine [cytosol] + H+ [cytosol] + Phosphate [cytosol] | several | - | k141_5_19 or (k141_41_180 and k141_5_19) | -
L-alanine transport in via sodium symport (periplasm) | L-Alanine [periplasm] + Sodium [periplasm] => L-Alanine [cytosol] + Sodium [cytosol] | several | - | k141_76_233 | -
Ampicilin transport  periplasm | Ampicillin [periplasm] => Ampicillin [cytosol] | several | - | - | -
L-aspartate transport via ABC system (periplasm) | L-Aspartate [periplasm] + ATP [cytosol] + H2O [cytosol] => ADP [cytosol] + L-Aspartate [cytosol] + H+ [cytosol] + Phosphate [cytosol] | several | 3.6.3.21 | k141_34_34 or k141_38_81 | -
L-aspartate uptake via facillitated diffusion | L-Aspartate [periplasm] <=> L-Aspartate [cytosol] | several | - | k141_55_6 | -
Calcium transport via ABC system (periplasm) | ATP [cytosol] + Calcium [periplasm] + H2O [cytosol] => ADP [cytosol] + Calcium [cytosol] + H+ [cytosol] + Phosphate [cytosol] | several | 3.6.3.8 | k141_15_12 | -
Cadmium (Cd+2) transport out via proton antiport (periplasm) | Cadmium [cytosol] + H+ [periplasm] + Potassium [periplasm] => Cadmium [periplasm] + H+ [cytosol] + Potassium [cytosol] | several | - | k141_74_2 or k141_76_71 or (k141_44_142 and k141_74_2) or (k141_44_142 and k141_76_71) | -
L-Cysteinylglycine (Cys-Gly) transport via ABC system (periplasm) | ATP [cytosol] + Cys Gly [periplasm] + H2O [cytosol] => ADP [cytosol] + Cys Gly [cytosol] + H+ [cytosol] + Phosphate [cytosol] | several | - | k141_38_28 | -
Choline transport via ABC system (periplasm) | ATP [cytosol] + Choline [periplasm] + H2O [cytosol] => ADP [cytosol] + Choline [cytosol] + H+ [cytosol] + Phosphate [cytosol] | several | - | k141_27_133 or k141_34_34 | -
Chloramphenicol transport via diffusion  periplasm to cytosol | Chloramphenicol [periplasm] => Chloramphenicol [cytosol] | several | - | - | -
CO2 transporter via diffusion (periplasm) | CO2 [periplasm] <=> CO2 [cytosol] | several | - | none (spontaneous) | -
Cobalt transport out via proton antiporter (periplasm) | Co2+ [cytosol] + H+ [periplasm] + Potassium [periplasm] => Co2+ [periplasm] + H+ [cytosol] + Potassium [cytosol] | several | - | k141_74_2 or k141_76_71 or (k141_44_142 and k141_74_2) or (k141_44_142 and k141_76_71) | -
Copper transport via ABC system (periplasm) | ATP [cytosol] + Copper [periplasm] + H2O [cytosol] => ADP [cytosol] + Copper [cytosol] + H+ [cytosol] + Phosphate [cytosol] | several | 3.6.3.4 | k141_76_93 or (k141_41_143 and k141_41_203) | -
Cytidine transport in via proton symport (periplasm) | Cytidine [periplasm] + H+ [periplasm] => Cytidine [cytosol] + H+ [cytosol] | several | - | k141_1_31 | -
Deoxyadenosine transport in via proton symport (periplasm) | Deoxyadenosine [periplasm] + H+ [periplasm] => Deoxyadenosine [cytosol] + H+ [cytosol] | several | - | k141_1_31 | -
D-alanine transport via ABC peptide transporter | D-Alanine [periplasm] + ATP [cytosol] + H2O [cytosol] => ADP [cytosol] + D-Alanine [cytosol] + H+ [cytosol] + Phosphate [cytosol] | several | - | k141_25_19 and k141_5_19 | -
Deoxycytidine transport in via proton symport (periplasm) | Deoxycytidine [periplasm] + H+ [periplasm] => Deoxycytidine [cytosol] + H+ [cytosol] | several | - | k141_1_31 | -
Deoxyguanosine transport in via proton symport (periplasm) | Deoxyguanosine [periplasm] + H+ [periplasm] => Deoxyguanosine [cytosol] + H+ [cytosol] | several | - | k141_1_31 | -
Deoxyinosine transport in via proton symport (periplasm) | Deoxyinosine [periplasm] + H+ [periplasm] => Deoxyinosine [cytosol] + H+ [cytosol] | several | - | k141_1_31 | -
Deoxyuridine transport in via proton symport (periplasm) | Deoxyuridine [periplasm] + H+ [periplasm] => Deoxyuridine [cytosol] + H+ [cytosol] | several | - | k141_1_31 | -
Fructose-6-phosphate transport via phosphate antiport (periplasm) | D-Fructose 6-phosphate [periplasm] + 2 Phosphate [cytosol] => D-Fructose 6-phosphate [cytosol] + 2 Phosphate [periplasm] | several | - | k141_25_11 | -
Fatty-acid--CoA ligase (pentanoate / valerate transport via vectoral Co-A coupling) | ATP [cytosol] + CoA [cytosol] + H+ [periplasm] + Pentanoate [periplasm] => AMP [cytosol] + H+ [cytosol] + Diphosphate [cytosol] + Pentanoyl-CoA [cytosol] | several | - | k141_15_53 or k141_41_73 | -
Formaldehyde transport via diffusion (periplasm) | Formaldehyde [periplasm] <=> Formaldehyde [cytosol] | several | - | none (spontaneous) | -
Iron (III) transport via ABC system (GTP) (periplasm) | Iron (Fe3+) [periplasm] + GTP [cytosol] + H2O [cytosol] => Iron (Fe3+) [cytosol] + GDP [cytosol] + H+ [cytosol] + Phosphate [cytosol] | several | - | k141_34_44 | -
Enterochelin transport2 via ABC system periplasm | ATP [cytosol] + Enterochelin [cytosol] + H2O [cytosol] => ADP [cytosol] + Enterochelin [periplasm] + H+ [cytosol] + Phosphate [cytosol] | several | - | k141_25_94 | -
Fumarate transport via diffusion in (periplasm) | Fumarate [periplasm] <=> Fumarate [cytosol] | several | - | k141_55_6 | -
Glucose-6-phosphate transport via phosphate antiport (periplasm) | D-Glucose 6-phosphate [periplasm] + 2 Phosphate [cytosol] => D-Glucose 6-phosphate [cytosol] + 2 Phosphate [periplasm] | several | - | k141_25_11 | -
D-galactose transport in via proton symport (periplasm) | D-Galactose [periplasm] + H+ [periplasm] => D-Galactose [cytosol] + H+ [cytosol] | several | - | k141_76_205 | -
D-Glucosamine 6-phosphate transport via phosphate antiport (periplasm) | D-Glucosamine 6-phosphate [periplasm] + 2 Phosphate [cytosol] => D-Glucosamine 6-phosphate [cytosol] + 2 Phosphate [periplasm] | several | - | k141_25_11 | -
D-glucuronate transport via proton symport, reversible (periplasm) | D-Glucuronate [periplasm] + H+ [periplasm] => D-Glucuronate [cytosol] + H+ [cytosol] | several | - | k141_27_34 | -
D-glucose transport in via proton symport (periplasm) | D-Glucose [periplasm] + H+ [periplasm] => D-Glucose [cytosol] + H+ [cytosol] | several | - | k141_76_205 | -
L-glutamine transport via ABC system (periplasm) | ATP [cytosol] + L-Glutamine [periplasm] + H2O [cytosol] => ADP [cytosol] + L-Glutamine [cytosol] + H+ [cytosol] + Phosphate [cytosol] | several | 3.6.3.21 | k141_34_34 or k141_38_81 | -
L-glutamate transport via ABC system (periplasm) | ATP [cytosol] + L-Glutamate [periplasm] + H2O [cytosol] => ADP [cytosol] + L-Glutamate [cytosol] + H+ [cytosol] + Phosphate [cytosol] | several | 3.6.3.21 | k141_34_34 or k141_38_81 | -
Glycerol-3-phosphate : phosphate antiporter (periplasm) | Glycerol 3-phosphate [periplasm] + Phosphate [cytosol] => Glycerol 3-phosphate [cytosol] + Phosphate [periplasm] | several | - | k141_25_11 | -
Glycerol transport via channel (periplasm) | Glycerol [cytosol] <=> Glycerol [periplasm] | several | - | none (spontaneous) | -
Guanosine transport in via proton symport (periplasm) | Guanosine [periplasm] + H+ [periplasm] => Guanosine [cytosol] + H+ [cytosol] | several | - | k141_1_31 | -
Glutathione export via ABC system (cytoplasm to periplasm) | ATP [cytosol] + Reduced glutathione [cytosol] + H2O [cytosol] => ADP [cytosol] + Reduced glutathione [periplasm] + H+ [cytosol] + Phosphate [cytosol] | several | - | k141_25_94 | -
H2O transport via diffusion (periplasm) | H2O [periplasm] <=> H2O [cytosol] | several | - | none (spontaneous) | -
Hydrogen transport diffusion (periplasm) | Hydrogen [periplasm] <=> Hydrogen [cytosol] | several | - | none (spontaneous) | -
Mercury  Hg2  transport via diffusion  periplasm to cytoplasm | Mercury charged 2 [periplasm] => Mercury charged 2 [cytosol] | several | - | - | -
H+/K+ gastric/non-gastric P-ATPase and ABC ATPase (periplasm) | ATP [cytosol] + H2O [cytosol] + Potassium [periplasm] => ADP [cytosol] + H+ [periplasm] + Potassium [cytosol] + Phosphate [cytosol] | several | 3.6.3.10, 3.6.3.12 | k141_76_197 and k141_76_198 and k141_76_199 | -
L-isoleucine transport via ABC system (periplasm) | ATP [cytosol] + H2O [cytosol] + L-Isoleucine [periplasm] => ADP [cytosol] + H+ [cytosol] + L-Isoleucine [cytosol] + Phosphate [cytosol] | several | - | k141_38_81 or k141_41_180 or k141_5_19 or (k141_25_19 and k141_5_19) or (k141_41_180 and k141_5_19) | -
Indole transport via proton symport, irreversible (periplasm) | H+ [periplasm] + Indole [periplasm] => H+ [cytosol] + Indole [cytosol] | several | - | k141_34_47 or k141_41_120 or (k141_34_47 and k141_76_71) or (k141_41_120 and k141_76_71) | -
Lactose transport via proton aniport (periplasm) | H+ [periplasm] + Lactose [cytosol] => H+ [cytosol] + Lactose [periplasm] | several | - | k141_38_73 | -
L-lysine transport via ABC system (periplasm) | ATP [cytosol] + H2O [cytosol] + L-Lysine [periplasm] => ADP [cytosol] + H+ [cytosol] + L-Lysine [cytosol] + Phosphate [cytosol] | several | 3.6.3.21 | k141_38_81 | -
L-Lyxose transport via proton symport (periplasm) | H+ [periplasm] + L-Lyxose [periplasm] => H+ [cytosol] + L-Lyxose [cytosol] | several | - | k141_31_26 | -
Mannose-6-phosphate transport via phosphate antiport (periplasm) | D-Mannose 6-phosphate [periplasm] + 2 Phosphate [cytosol] => D-Mannose 6-phosphate [cytosol] + 2 Phosphate [periplasm] | several | - | k141_25_11 | -
Methanol reversible transport via diffusion (periplasm) | Methanol [periplasm] <=> Methanol [cytosol] | several | - | none (spontaneous) | -
L-methionine transport via ABC system (periplasm) | ATP [cytosol] + H2O [cytosol] + L-Methionine [periplasm] => ADP [cytosol] + H+ [cytosol] + L-Methionine [cytosol] + Phosphate [cytosol] | several | - | k141_27_202 or k141_38_81 or k141_68_202 | -
Magnesium transport in via proton symport (periplasm) | H+ [periplasm] + Magnesium [periplasm] => H+ [cytosol] + Magnesium [cytosol] | several | - | k141_27_176 | -
Manganese (Mn+2) transport in via proton symport (periplasm) | H+ [periplasm] + Manganese [periplasm] => H+ [cytosol] + Manganese [cytosol] | several | - | k141_41_203 or k141_50_31 | -
Passive diffusion | M-Xylene [periplasm] <=> M-Xylene [cytosol] | several | - | - | -
Ammonia transport out via proton antiport | H+ [periplasm] + Ammonium [cytosol] => H+ [cytosol] + Ammonium [periplasm] | several | - | k141_40_14 | -
Nickel transport out via antiport (periplasm) | H+ [periplasm] + Potassium [periplasm] + Nickel [cytosol] => H+ [cytosol] + Potassium [cytosol] + Nickel [periplasm] | several | - | k141_74_2 or k141_76_71 or (k141_44_142 and k141_74_2) or (k141_44_142 and k141_76_71) | -
Phosphatidate transport via ABC system (n-C12:0, periplasm) | ATP [cytosol] + H2O [cytosol] + 1,2-didodecanoyl-sn-glycerol 3-phosphate [cytosol] => ADP [cytosol] + H+ [cytosol] + 1,2-didodecanoyl-sn-glycerol 3-phosphate [periplasm] + Phosphate [cytosol] | several | - | k141_25_94 | -
Phosphatidate transport via ABC system (n-C14:0, periplasm) | ATP [cytosol] + H2O [cytosol] + 1,2-ditetradecanoyl-sn-glycerol 3-phosphate [cytosol] => ADP [cytosol] + H+ [cytosol] + 1,2-ditetradecanoyl-sn-glycerol 3-phosphate [periplasm] + Phosphate [cytosol] | several | - | k141_25_94 | -
Phosphatidate transport via ABC system (n-C14:1, periplasm) | ATP [cytosol] + H2O [cytosol] + 1,2-ditetradec-7-enoyl-sn-glycerol 3-phosphate [cytosol] => ADP [cytosol] + H+ [cytosol] + 1,2-ditetradec-7-enoyl-sn-glycerol 3-phosphate [periplasm] + Phosphate [cytosol] | several | - | k141_25_94 | -
Phosphatidate transport via ABC system (n-C16:0, periplasm) | ATP [cytosol] + H2O [cytosol] + 1,2-dihexadecanoyl-sn-glycerol 3-phosphate [cytosol] => ADP [cytosol] + H+ [cytosol] + 1,2-dihexadecanoyl-sn-glycerol 3-phosphate [periplasm] + Phosphate [cytosol] | several | - | k141_25_94 | -
Phosphatidate transport via ABC system (n-C16:1, periplasm) | ATP [cytosol] + H2O [cytosol] + 1,2-dihexadec-9-enoyl-sn-glycerol 3-phosphate [cytosol] => ADP [cytosol] + H+ [cytosol] + 1,2-dihexadec-9-enoyl-sn-glycerol 3-phosphate [periplasm] + Phosphate [cytosol] | several | - | k141_25_94 | -
Phosphatidate transport via ABC system (n-C18:0, periplasm) | ATP [cytosol] + H2O [cytosol] + 1,2-dioctadecanoyl-sn-glycerol 3-phosphate [cytosol] => ADP [cytosol] + H+ [cytosol] + 1,2-dioctadecanoyl-sn-glycerol 3-phosphate [periplasm] + Phosphate [cytosol] | several | - | k141_25_94 | -
Phosphatidate transport via ABC system (n-C18:1, periplasm) | ATP [cytosol] + H2O [cytosol] + 1,2-dioctadec-11-enoyl-sn-glycerol 3-phosphate [cytosol] => ADP [cytosol] + H+ [cytosol] + 1,2-dioctadec-11-enoyl-sn-glycerol 3-phosphate [periplasm] + Phosphate [cytosol] | several | - | k141_25_94 | -
Phosphatidylethanolamine transport via ABC system (n-C12:0, periplasm) | ATP [cytosol] + H2O [cytosol] + Phosphatidylethanolamine (didodecanoyl, n-C12:0) [cytosol] => ADP [cytosol] + H+ [cytosol] + Phosphatidylethanolamine (didodecanoyl, n-C12:0) [periplasm] + Phosphate [cytosol] | several | - | k141_25_94 | -
Phosphatidylethanolamine transport via ABC system (n-C14:0, periplasm) | ATP [cytosol] + H2O [cytosol] + Phosphatidylethanolamine (ditetradecanoyl, n-C14:0) [cytosol] => ADP [cytosol] + H+ [cytosol] + Phosphatidylethanolamine (ditetradecanoyl, n-C14:0) [periplasm] + Phosphate [cytosol] | several | - | k141_25_94 | -
Phosphatidylethanolamine transport via ABC system (n-C14:1, periplasm) | ATP [cytosol] + H2O [cytosol] + Phosphatidylethanolamine (ditetradec-7-enoyl, n-C14:1) [cytosol] => ADP [cytosol] + H+ [cytosol] + Phosphatidylethanolamine (ditetradec-7-enoyl, n-C14:1) [periplasm] + Phosphate [cytosol] | several | - | k141_25_94 | -
Phosphatidylethanolamine transport via ABC system (n-C16:0, periplasm) | ATP [cytosol] + H2O [cytosol] + Phosphatidylethanolamine (dihexadecanoyl, n-C16:0) [cytosol] => ADP [cytosol] + H+ [cytosol] + Phosphatidylethanolamine (dihexadecanoyl, n-C16:0) [periplasm] + Phosphate [cytosol] | several | - | k141_25_94 | -
Phosphatidylethanolamine transport via ABC system (n-C16:1, periplasm) | ATP [cytosol] + H2O [cytosol] + Phosphatidylethanolamine (dihexadec-9enoyl, n-C16:1) [cytosol] => ADP [cytosol] + H+ [cytosol] + Phosphatidylethanolamine (dihexadec-9enoyl, n-C16:1) [periplasm] + Phosphate [cytosol] | several | - | k141_25_94 | -
Phosphatidylethanolamine transport via ABC system (n-C18:0, periplasm) | ATP [cytosol] + H2O [cytosol] + Phosphatidylethanolamine (dioctadecanoyl, n-C18:0) [cytosol] => ADP [cytosol] + H+ [cytosol] + Phosphatidylethanolamine (dioctadecanoyl, n-C18:0) [periplasm] + Phosphate [cytosol] | several | - | k141_25_94 | -
Phosphatidylethanolamine transport via ABC system (n-C18:1, periplasm) | ATP [cytosol] + H2O [cytosol] + Phosphatidylethanolamine (dioctadec-11-enoyl, n-C18:1) [cytosol] => ADP [cytosol] + H+ [cytosol] + Phosphatidylethanolamine (dioctadec-11-enoyl, n-C18:1) [periplasm] + Phosphate [cytosol] | several | - | k141_25_94 | -
Phosphoenolpyruvate phosphate antiporter periplasm | Phosphoenolpyruvate [periplasm] + Phosphate [cytosol] => Phosphoenolpyruvate [cytosol] + Phosphate [periplasm] | several | - | k141_25_11 | -
N-Acetyl-D-glucosamine transport via PEP:Pyr PTS  (periplasm) | N-Acetyl-D-glucosamine [periplasm] + Phosphoenolpyruvate [cytosol] => N-Acetyl-D-glucosamine 6-phosphate [cytosol] + Pyruvate [cytosol] | several | - | k141_34_61 or (k141_34_61 and k141_34_62) | -
N-acetylmuramate transport via PEP:Pyr PTS (periplasm) | N-Acetylmuramate [periplasm] + Phosphoenolpyruvate [cytosol] => N-acetylmuramate 6-phosphate [cytosol] + Pyruvate [cytosol] | several | - | k141_34_61 and k141_34_62 | -
Cellobiose transport via PEPPyr PTS | Cellobiose [extracellular space] + Phosphoenolpyruvate [cytosol] => 6-Phospho-beta-D-glucosyl-(1,4)-D-glucose [cytosol] + Pyruvate [cytosol] | several | - | k141_34_62 or (k141_34_61 and k141_34_62) | -
Fructose transport via PEP:Pyr PTS (f6p generating) (periplasm) | D-Fructose [periplasm] + Phosphoenolpyruvate [cytosol] => D-Fructose 6-phosphate [cytosol] + Pyruvate [cytosol] | several | - | k141_34_61 or (k141_34_61 and k141_34_62) | -
D-fructose transport via PEP:Pyr PTS (periplasm) | D-Fructose [periplasm] + Phosphoenolpyruvate [cytosol] => D-Fructose 1-phosphate [cytosol] + Pyruvate [cytosol] | several | - | k141_34_62 or (k141_34_60 and k141_34_61) or (k141_34_60 and k141_34_61 and k141_34_62) | -
D-glucose transport via PEP:Pyr PTS (periplasm) | D-Glucose [periplasm] + Phosphoenolpyruvate [cytosol] => D-Glucose 6-phosphate [cytosol] + Pyruvate [cytosol] | several | - | k141_34_61 or (k141_34_61 and k141_34_62) | -
Mannitol transport via PEP:Pyr PTS (periplasm) | D-Mannitol [periplasm] + Phosphoenolpyruvate [cytosol] => D-Mannitol 1-phosphate [cytosol] + Pyruvate [cytosol] | several | - | (k141_34_60 and k141_34_61) or (k141_34_61 and k141_34_62) or (k141_34_60 and k141_34_61 and k141_34_62) | -
Phosphatidylglycerol transport via ABC system (n-C12:0, periplasm) | ATP [cytosol] + H2O [cytosol] + Phosphatidylglycerol (didodecanoyl, n-C12:0) [cytosol] => ADP [cytosol] + H+ [cytosol] + Phosphatidylglycerol (didodecanoyl, n-C12:0) [periplasm] + Phosphate [cytosol] | several | - | k141_25_94 | -
Phosphatidylglycerol transport via ABC system (n-C14:0, periplasm) | ATP [cytosol] + H2O [cytosol] + Phosphatidylglycerol (ditetradecanoyl, n-C14:0) [cytosol] => ADP [cytosol] + H+ [cytosol] + Phosphatidylglycerol (ditetradecanoyl, n-C14:0) [periplasm] + Phosphate [cytosol] | several | - | k141_25_94 | -
Phosphatidylglycerol transport via ABC system (n-C14:1, periplasm) | ATP [cytosol] + H2O [cytosol] + Phosphatidylglycerol (ditetradec-7-enoyl, n-C14:1) [cytosol] => ADP [cytosol] + H+ [cytosol] + Phosphatidylglycerol (ditetradec-7-enoyl, n-C14:1) [periplasm] + Phosphate [cytosol] | several | - | k141_25_94 | -
Phosphatidylglycerol transport via ABC system (n-C16:0, periplasm) | ATP [cytosol] + H2O [cytosol] + Phosphatidylglycerol (dihexadecanoyl, n-C16:0) [cytosol] => ADP [cytosol] + H+ [cytosol] + Phosphatidylglycerol (dihexadecanoyl, n-C16:0) [periplasm] + Phosphate [cytosol] | several | - | k141_25_94 | -
Phosphatidylglycerol transport via ABC system (n-C16:1, periplasm) | ATP [cytosol] + H2O [cytosol] + Phosphatidylglycerol (dihexadec-9-enoyl, n-C16:1) [cytosol] => ADP [cytosol] + H+ [cytosol] + Phosphatidylglycerol (dihexadec-9-enoyl, n-C16:1) [periplasm] + Phosphate [cytosol] | several | - | k141_25_94 | -
Phosphatidylglycerol transport via ABC system (n-C18:0, periplasm) | ATP [cytosol] + H2O [cytosol] + Phosphatidylglycerol (dioctadecanoyl, n-C18:0) [cytosol] => ADP [cytosol] + H+ [cytosol] + Phosphatidylglycerol (dioctadecanoyl, n-C18:0) [periplasm] + Phosphate [cytosol] | several | - | k141_25_94 | -
Phosphatidylglycerol transport via ABC system (n-C18:1, periplasm) | ATP [cytosol] + H2O [cytosol] + Phosphatidylglycerol (dioctadec-11-enoyl, n-C18:1) [cytosol] => ADP [cytosol] + H+ [cytosol] + Phosphatidylglycerol (dioctadec-11-enoyl, n-C18:1) [periplasm] + Phosphate [cytosol] | several | - | k141_25_94 | -
Phosphatidylglycerophosphate transport via ABC system (n-C12:0, periplasm) | ATP [cytosol] + H2O [cytosol] + Phosphatidylglycerophosphate (didodecanoyl, n-C12:0) [cytosol] => ADP [cytosol] + H+ [cytosol] + Phosphatidylglycerophosphate (didodecanoyl, n-C12:0) [periplasm] + Phosphate [cytosol] | several | - | k141_25_94 | -
Phosphatidylglycerophosphate transport via ABC system (n-C14:0, periplasm) | ATP [cytosol] + H2O [cytosol] + Phosphatidylglycerophosphate (ditetradecanoyl, n-C14:0) [cytosol] => ADP [cytosol] + H+ [cytosol] + Phosphatidylglycerophosphate (ditetradecanoyl, n-C14:0) [periplasm] + Phosphate [cytosol] | several | - | k141_25_94 | -
Phosphatidylglycerophosphate transport via ABC system (n-C14:1, periplasm) | ATP [cytosol] + H2O [cytosol] + Phosphatidylglycerophosphate (ditetradec-7-enoyl, n-C14:1) [cytosol] => ADP [cytosol] + H+ [cytosol] + Phosphatidylglycerophosphate (ditetradec-7-enoyl, n-C14:1) [periplasm] + Phosphate [cytosol] | several | - | k141_25_94 | -
Phosphatidylglycerophosphate transport via ABC system (n-C16:0, periplasm) | ATP [cytosol] + H2O [cytosol] + Phosphatidylglycerophosphate (dihexadecanoyl, n-C16:0) [cytosol] => ADP [cytosol] + H+ [cytosol] + Phosphatidylglycerophosphate (dihexadecanoyl, n-C16:0) [periplasm] + Phosphate [cytosol] | several | - | k141_25_94 | -
Phosphatidylglycerophosphate transport via ABC system (n-C16:1, periplasm) | ATP [cytosol] + H2O [cytosol] + Phosphatidylglycerophosphate (dihexadec-9-enoyl, n-C16:1) [cytosol] => ADP [cytosol] + H+ [cytosol] + Phosphatidylglycerophosphate (dihexadec-9-enoyl, n-C16:1) [periplasm] + Phosphate [cytosol] | several | - | k141_25_94 | -
Phosphatidylglycerophosphate transport via ABC system (n-C18:0, periplasm) | ATP [cytosol] + H2O [cytosol] + Phosphatidylglycerophosphate (dioctadecanoyl, n-C18:0) [cytosol] => ADP [cytosol] + H+ [cytosol] + Phosphatidylglycerophosphate (dioctadecanoyl, n-C18:0) [periplasm] + Phosphate [cytosol] | several | - | k141_25_94 | -
Phosphatidylglycerophosphate transport via ABC system (n-C18:1, periplasm) | ATP [cytosol] + H2O [cytosol] + Phosphatidylglycerophosphate (dioctadec-11-enoyl, n-C18:1) [cytosol] => ADP [cytosol] + H+ [cytosol] + Phosphatidylglycerophosphate (dioctadec-11-enoyl, n-C18:1) [periplasm] + Phosphate [cytosol] | several | - | k141_25_94 | -
Protoheme transport via ABC system  periplasm to cytosol | ATP [cytosol] + H2O [cytosol] + Protoheme [periplasm] => ADP [cytosol] + H+ [cytosol] + Protoheme [cytosol] + Phosphate [cytosol] | several | - | k141_47_13 | -
Phosphate transport in via three Na+ symporter (periplasm) | 3 Sodium [periplasm] + Phosphate [periplasm] => 3 Sodium [cytosol] + Phosphate [cytosol] | several | - | - | -
Inorganic diphosphatase (one proton translocation) (periplasm) | H2O [cytosol] + Diphosphate [cytosol] => H+ [periplasm] + 2 Phosphate [cytosol] | several | 3.6.1.1 | k141_68_46 | -
L-Prolinylglycine (Pro-Gly) transport via ABC system (periplasm) | ATP [cytosol] + H2O [cytosol] + L-Prolinylglycine [periplasm] => ADP [cytosol] + H+ [cytosol] + Phosphate [cytosol] + L-Prolinylglycine [cytosol] | several | - | k141_38_28 | -
Putrescine transport via ABC system (periplasm) | ATP [cytosol] + H2O [cytosol] + Putrescine [periplasm] => ADP [cytosol] + H+ [cytosol] + Phosphate [cytosol] + Putrescine [cytosol] | several | 3.6.3.31 | k141_25_15 or k141_34_34 | -
P methyltoluene passive diffusion | P-methyltoluene [periplasm] => P-methyltoluene [cytosol] | several | - | - | -
R 3 Hydroxy acid transport diffusion C50   periplasm | 3 Hydroxypentanoic acid [periplasm] <=> 3 Hydroxypentanoic acid [cytosol] | several | - | - | -
L-rhamnose transport via proton symport (periplasm) | H+ [periplasm] + L-Rhamnose [periplasm] => H+ [cytosol] + L-Rhamnose [cytosol] | several | - | k141_31_26 | -
Salmochelin S4 transport via ABC system periplasm | ATP [cytosol] + H2O [cytosol] + Salmochelin-S4 [cytosol] => ADP [cytosol] + H+ [cytosol] + Phosphate [cytosol] + Salmochelin-S4 [periplasm] | several | - | k141_25_94 | -
Sulfite transport via ABC system (periplasm) | ATP [cytosol] + H2O [cytosol] + Sulfite [periplasm] => ADP [cytosol] + H+ [cytosol] + Phosphate [cytosol] + Sulfite [cytosol] | several | - | k141_38_28 or k141_68_202 | -
Succinate transport via diffusion in (periplasm) | Succinate [periplasm] <=> Succinate [cytosol] | several | - | k141_55_6 | -
Thymidine transport in via proton symport (periplasm) | H+ [periplasm] + Thymidine [periplasm] => H+ [cytosol] + Thymidine [cytosol] | several | - | k141_1_31 | -
L-threonine transport via ABC system (periplasm) | ATP [cytosol] + H2O [cytosol] + L-Threonine [periplasm] => ADP [cytosol] + H+ [cytosol] + Phosphate [cytosol] + L-Threonine [cytosol] | several | - | k141_41_180 or k141_5_19 or (k141_41_180 and k141_5_19) | -
Trinitrotoluene transport via diffusion  periplasm to cytosol  irreversible | 2 4 6 Trinitrotoluene [periplasm] => 2 4 6 Trinitrotoluene [cytosol] | several | - | - | -
Toluene transport via diffusion | Toluene [periplasm] => Toluene [cytosol] | several | - | - | -
Tetracycline transport | H+ [periplasm] + Tetracycline [periplasm] => H+ [cytosol] + Tetracycline [cytosol] | several | - | - | -
Urea transport via facilitate diffusion (periplasm) | Urea [periplasm] <=> Urea [cytosol] | several | - | - | -
Uridine transport in via proton symport (periplasm) | H+ [periplasm] + Uridine [periplasm] => H+ [cytosol] + Uridine [cytosol] | several | - | k141_1_31 | -
Xanthosine transport via proton symport (periplasm) | H+ [periplasm] + Xanthosine [periplasm] => H+ [cytosol] + Xanthosine [cytosol] | several | - | k141_1_31 | -
D-xylose transport in via proton symport (periplasm) | H+ [periplasm] + D-Xylose [periplasm] => H+ [cytosol] + D-Xylose [cytosol] | several | - | k141_76_205 | -
Zinc transport out via antiport (periplasm) | H+ [periplasm] + Potassium [periplasm] + Zinc [cytosol] => H+ [cytosol] + Potassium [cytosol] + Zinc [periplasm] | several | - | k141_74_2 or k141_76_71 or (k141_44_142 and k141_74_2) or (k141_44_142 and k141_76_71) | -
L-arabinose transport via ABC system (periplasm) | L-Arabinose [periplasm] + ATP [cytosol] + H2O [cytosol] => ADP [cytosol] + L-Arabinose [cytosol] + H+ [cytosol] + Phosphate [cytosol] | several | 3.6.3.17 | k141_25_19 | -
L-arabinose transport via proton antiport (periplasm) | L-Arabinose [cytosol] + H+ [periplasm] => L-Arabinose [periplasm] + H+ [cytosol] | several | - | k141_38_73 | -
L-arabinose transport via proton symport (periplasm) | L-Arabinose [periplasm] + H+ [periplasm] => L-Arabinose [cytosol] + H+ [cytosol] | several | - | k141_40_19 or k141_76_205 | -
Chromate transport via ABC system (periplasm) | ATP [cytosol] + Chromate [periplasm] + H2O [cytosol] => ADP [cytosol] + Chromate [cytosol] + H+ [cytosol] + Phosphate [cytosol] | several | - | k141_38_28 or k141_68_202 | -
Chromate transport out via proton antiport (cytoplasm to periplasm) | Chromate [cytosol] + H+ [periplasm] => Chromate [periplasm] + H+ [cytosol] | several | - | k141_52_12 and k141_52_13 | -
L-cysteine export via ABC system (cytoplasm to periplasm) | ATP [cytosol] + L-Cysteine [cytosol] + H2O [cytosol] => ADP [cytosol] + L-Cysteine [periplasm] + H+ [cytosol] + Phosphate [cytosol] | several | 3.6.3.21 | k141_25_94 | -
L-cysteine uptake via ABC system (periplasm) | ATP [cytosol] + L-Cysteine [periplasm] + H2O [cytosol] => ADP [cytosol] + L-Cysteine [cytosol] + H+ [cytosol] + Phosphate [cytosol] | several | 3.6.3.21 | k141_27_202 | -
L-cysteine export via facilitated transport | L-Cysteine [cytosol] => L-Cysteine [periplasm] | several | - | k141_68_208 | -
D-arabinose transport via ABC system (periplasm) | D Arabinose [periplasm] + ATP [cytosol] + H2O [cytosol] => ADP [cytosol] + D Arabinose [cytosol] + H+ [cytosol] + Phosphate [cytosol] | several | - | k141_25_19 | -
D-arabinose transport via proton antiport (periplasm) | D Arabinose [cytosol] + H+ [periplasm] => D Arabinose [periplasm] + H+ [cytosol] | several | - | k141_38_73 | -
D-arabinose transport via proton symport (periplasm) | D Arabinose [periplasm] + H+ [periplasm] => D Arabinose [cytosol] + H+ [cytosol] | several | - | k141_40_19 or k141_76_205 | -
Iron (II) transport via ABC system (GTP) (periplasm) | Fe2+ [periplasm] + GTP [cytosol] + H2O [cytosol] => Fe2+ [cytosol] + GDP [cytosol] + H+ [cytosol] + Phosphate [cytosol] | several | - | k141_34_44 | -
Iron(II) transport out via antiport (periplasm) | Fe2+ [cytosol] + H+ [periplasm] + Potassium [periplasm] => Fe2+ [periplasm] + H+ [cytosol] + Potassium [cytosol] | several | - | k141_74_2 or k141_76_71 or (k141_44_142 and k141_74_2) or (k141_44_142 and k141_76_71) | -
Formate transport via proton symport (uptake only, periplasm) | Formate [periplasm] + H+ [periplasm] => Formate [cytosol] + H+ [cytosol] | several | - | k141_68_169 | -
Formate transport via diffusion (cytoplasm to periplasm) | Formate [cytosol] => Formate [periplasm] | several | - | k141_68_169 | -
Glycine betaine transport via ABC system (periplasm) | ATP [cytosol] + Glycine betaine [periplasm] + H2O [cytosol] => ADP [cytosol] + Glycine betaine [cytosol] + H+ [cytosol] + Phosphate [cytosol] | several | - | k141_27_133 or k141_34_34 or k141_5_19 | -
Glycine betaine transport via proton antiport (periplasm) | Glycine betaine [cytosol] + H+ [periplasm] => Glycine betaine [periplasm] + H+ [cytosol] | several | - | - | -
Glycine transport in via sodium symport (periplasm) | Glycine [periplasm] + Sodium [periplasm] => Glycine [cytosol] + Sodium [cytosol] | several | - | k141_76_233 | -
Glycine transport via facillitated diffusion | Glycine [cytosol] <=> Glycine [periplasm] | several | - | - | -
Inosine transport in via proton symport (periplasm) | H+ [periplasm] + Inosine [periplasm] => H+ [cytosol] + Inosine [cytosol] | several | - | k141_1_31 | -
Inosine transport out via proton antiport (perisplasm) | H+ [periplasm] + Inosine [cytosol] => H+ [cytosol] + Inosine [periplasm] | several | - | - | -
L-leucine transport via ABC system (periplasm) | ATP [cytosol] + H2O [cytosol] + L-Leucine [periplasm] => ADP [cytosol] + H+ [cytosol] + L-Leucine [cytosol] + Phosphate [cytosol] | several | - | k141_38_81 or k141_41_180 or k141_5_19 or (k141_25_19 and k141_5_19) or (k141_41_180 and k141_5_19) | -
L-leucine transport out via proton antiport (periplasm) | H+ [periplasm] + L-Leucine [cytosol] => H+ [cytosol] + L-Leucine [periplasm] | several | - | - | -
Melibiose transport in via symport (periplasm) | H+ [periplasm] + Melibiose [periplasm] => H+ [cytosol] + Melibiose [cytosol] | several | - | - | -
Melibiose transport in via antiport (periplasm) | H+ [periplasm] + Melibiose [cytosol] => H+ [cytosol] + Melibiose [periplasm] | several | - | k141_38_73 | -
Spermidine transport via ABC system (periplasm) | ATP [cytosol] + H2O [cytosol] + Spermidine [periplasm] => ADP [cytosol] + H+ [cytosol] + Phosphate [cytosol] + Spermidine [cytosol] | several | 3.6.3.31 | k141_34_34 | -
Spermidine transport out via proton antiport (periplasm) | H+ [periplasm] + Spermidine [cytosol] => H+ [cytosol] + Spermidine [periplasm] | several | - | - | -
L-valine transport via ABC system (periplasm) | ATP [cytosol] + H2O [cytosol] + L-Valine [periplasm] => ADP [cytosol] + H+ [cytosol] + Phosphate [cytosol] + L-Valine [cytosol] | several | - | k141_38_81 or k141_41_180 or k141_5_19 or (k141_25_19 and k141_5_19) or (k141_41_180 and k141_5_19) | -
L-valine transport out via proton antiport (periplasm) | H+ [periplasm] + L-Valine [cytosol] => H+ [cytosol] + L-Valine [periplasm] | several | - | - | -